bin_207 (David-Lee86/min-com-choc): formaldehyde oxidation VII (THF pathway)
Organism: an organism or community that the file does not name
4 reactions and 2 genes.

1. formaldehyde thf binding (RXN-2881)
   formaldehyde + a tetrahydrofolate => a 5,10-methylenetetrahydrofolate + H2O  (cytosol)

2. 5,10-methylenetetrahydrofolate:NADP+ oxidoreductase (METHYLENETHFDEHYDROG-NADP-RXN)
   a 5,10-methylenetetrahydrofolate + NADP+ <=> a 5,10-methenyltetrahydrofolate + NADPH  (cytosol)
   Genes: bin_207_contig5_48523_50190_-

3. 5,10-Methenyltetrahydrofolate 5-hydrolase(decyclizing) (METHENYLTHFCYCLOHYDRO-RXN)
   a 5,10-methenyltetrahydrofolate + H2O <=> an N10-formyltetrahydrofolate + H+  (cytosol)
   Genes: bin_207_contig5_48523_50190_-

4. 10-Formyltetrahydrofolate amidohydrolase (FORMYLTHFDEFORMYL-RXN)
   an N10-formyltetrahydrofolate + H2O => a tetrahydrofolate + formate + H+  (cytosol)
   Genes: bin_207_contig6_551089_551967_-

Genes: bin_207_contig6_551089_551967_-, bin_207_contig5_48523_50190_-